One subsystem of Path2Models BMID000000142273, a genome-scale metabolic model of Escherichia coli (strain ATCC 9637 / CCM 2024 / DSM 1116 / NCIMB 8666 / NRRL B-766 / W): 3 reactions and 8 genes.
The model assigns no subsystems; reactions are grouped by the KEGG pathway of their KEGG reaction, so a group may be only a fragment of its pathway. Arrows are two-way because the pipeline did not curate directions.

1. chorismate hydroxymutase, EC 5.4.4.2, 5.4.99.6
   chorismate(2-) <=> isochorismate(2-)  (intracellular)
   Genes: ECW_m0648 or ECW_m2457 or MetaCyc_GJE5_647_MONOMER or MetaCyc_GJE5_2453_MONOMER

2. Isochorismate pyruvate-hydrolase, EC 3.3.2.1
   H2O + isochorismate(2-) <=> 2,3-dihydroxy-2,3-dihydrobenzoate + pyruvate  (intracellular)
   Genes: ECW_m0650 or MetaCyc_GJE5_649_MONOMER

3. 2,3-dihydro-2,3-dihydroxybenzoate:NAD+ oxidoreductase, EC 1.3.1.28
   H(+) + NADH(2-) + 2,3-dihydroxybenzoate <=> 2,3-dihydroxy-2,3-dihydrobenzoate + NAD(+)  (intracellular)
   Genes: ECW_m0651 or MetaCyc_GJE5_650_MONOMER

Subsystem: Biosynthesis of siderophore group nonribosomal peptides